1520827.0 (lanl/friendlyNets): genome-scale metabolic model of Lachnospiraceae bacterium XBB1006
File 1520827.0.xml in the GitHub repository lanl/friendlyNets.

The model has 904 reactions, 920 metabolites and 508 genes. Metabolites by compartment: cytosol 828, extracellular space 92.
The model file names no subsystems; reactions are grouped by the subsystem or pathway that their identifiers have in BiGG, VMH, KEGG or MetaCyc, so a group may be only a fragment of its pathway.

Subsystems (reactions, genes):
- Reactions with no subsystem: 224, 161
- Transport: 104, 60
- Exchange and demand reactions: 95, 0
- Purine metabolism: 52, 39
- Pyrimidine metabolism: 52, 32
- Porphyrin and chlorophyll metabolism: 34, 20
- Glycine, serine and threonine metabolism: 17, 19
- Arginine and proline metabolism: 14, 20
- Nicotinate and nicotinamide metabolism: 14, 9
- Cysteine and methionine metabolism: 12, 9
- Terpenoid backbone biosynthesis: 12, 8
- Folate biosynthesis: 11, 7
- Pantothenate and CoA biosynthesis: 11, 6
- Alanine, aspartate and glutamate metabolism: 11, 12
- Ubiquinone and other terpenoid-quinone biosynthesis: 11, 2
- Glycolysis / Gluconeogenesis: 10, 12
- Pentose phosphate pathway: 10, 11
- Fatty acid biosynthesis: 10, 3
- Riboflavin metabolism: 9, 5
- Histidine metabolism: 9, 8
- Lysine biosynthesis: 9, 6
- One carbon pool by folate: 9, 6
- Galactose metabolism: 9, 8
- Amino sugar and nucleotide sugar metabolism: 8, 7
- Phenylalanine, tyrosine and tryptophan biosynthesis: 8, 7
- Peptidoglycan biosynthesis: 7, 4
- Thiamine metabolism: 7, 5
- Starch and sucrose metabolism: 7, 6
- Fatty acid elongation: 6, 1
- Valine, leucine and isoleucine degradation: 5, 3
- Fructose and mannose metabolism: 5, 3
- Propanoate metabolism: 5, 6
- Methane metabolism: 4, 3
- Pyruvate metabolism: 4, 5
- Biotin metabolism: 4, 5
- superpathway of chorismate metabolism: 4, 1
- Glyoxylate and dicarboxylate metabolism: 3, 5
- Phenylalanine metabolism: 3, 4
- Lipopolysaccharide biosynthesis: 3, 2
- Glycerophospholipid metabolism: 3, 1
- D-Glutamine and D-glutamate metabolism: 3, 3
- Citrate cycle (TCA cycle): 3, 10
- Glycerolipid metabolism: 3, 3
- beta-Alanine metabolism: 3, 3
- ubiquinol-8 biosynthesis (eukaryotic): 3, 0
- glycine biosynthesis II: 3, 0
- Benzoate degradation: 2, 3
- Lysine degradation: 2, 1
- Carbon fixation in photosynthetic organisms: 2, 5
- Lipoic acid metabolism: 2, 1
- Glutathione metabolism: 2, 3
- D-Alanine metabolism: 2, 2
- thiazole biosynthesis II (aerobic bacteria): 2, 2
- biotin biosynthesis I: 2, 2
- L-histidine degradation II: 2, 0
- Biosynthesis of siderophore group nonribosomal peptides: 1, 1
- Pentose and glucuronate interconversions: 1, 1
- (aminomethyl)phosphonate degradation: 1, 1
- Taurine and hypotaurine metabolism: 1, 1
- Fatty Acid Degradation: 1, 1
- L-lysine biosynthesis I: 1, 1
- rubber biosynthesis: 1, 1
- glycerol degradation V: 1, 2
- ATP biosynthesis: 1, 8
- ophiobolin F biosynthesis: 1, 1
- Sulfur metabolism: 1, 1
- Selenocompound metabolism: 1, 1
- Streptomycin biosynthesis: 1, 1
- Butanoate metabolism: 1, 1
- 9-decynoate biosynthesis: 1, 1
- sedoheptulose bisphosphate bypass: 1, 1
- Vitamin B6 metabolism: 1, 1
- thiamine diphosphate biosynthesis I (E. coli): 1, 1
- biotin biosynthesis II: 1, 1
- thiazole biosynthesis I (facultative anaerobic bacteria): 1, 1
- pyruvate fermentation to acetate and lactate I: 1, 2
- methylerythritol phosphate pathway I: 1, 1
- glycogen degradation I: 1, 1
- Nitrogen metabolism: 1, 0
- Valine, leucine and isoleucine biosynthesis: 1, 0
- Tryptophan metabolism: 1, 0
- L-lysine degradation VII: 1, 0
- poly(ribitol phosphate) wall teichoic acid biosynthesis I (B. subtilis): 1, 0
- enterobacterial common antigen biosynthesis: 1, 0
- trehalose biosynthesis I: 1, 0
- pyridoxal 5'-phosphate biosynthesis II: 1, 0
- Tyrosine metabolism: 1, 0
- mixed acid fermentation: 1, 0

Biomass reaction biomass: 0.00719528 Siroheme + 0.00719528 Mn2+ + 0.0544956 L-Tryptophan + 0.0251172 Phosphatidylglycerol dioctadecanoyl + 0.00309563 Stearoyllipoteichoic acid (n=24), linked, unsubstituted + 0.00309563 Stearoyllipoteichoic acid (n=24), linked, glucose substituted + 0.00719528 Heme + 0.0251172 Stearoylcardiolipin (B. subtilis) + 0.00309563 Stearoyllipoteichoic acid (n=24), linked, N-acetyl-D-glucosamine + 0.00309563 tcam + 0.00719528 Menaquinone 8 + 0.00309563 Stearoyllipoteichoic acid (n=24), linked, D-alanine substituted + 0.00719528 Cl- + 0.00719528 5-Methyltetrahydrofolate + 0.00719528 Pyridoxal phosphate + 0.00719528 2-Demethylmenaquinone 8 + 0.0116907 dGTP + 0.00719528 S-Adenosyl-L-methionine + 0.409331 Glycine + 0.176189 L-Phenylalanine + RNA transcription + Protein biosynthesis + 0.161028 L-Proline + 0.00719528 Calomide + 0.00719528 Tetrahydrofolate + 0.00719528 FAD + 0.0151845 TTP + 0.0424026 GTP + 0.00309563 glycerol teichoic acid (n=45), linked, unsubstituted + 0.11104 L-Tyrosine + 0.186842 L-Threonine + 0.267561 L-Alanine + 0.00719528 Sulfate + 0.0261242 CTP + 0.261005 L-Glutamine + 0.0251172 phosphatidylethanolamine dioctadecanoyl + 41.2914 ATP + 0.00719528 NADP + 0.056954 L-Cysteine + 0.00719528 Fe2+ + 0.00719528 BIOT + 0.193398 L-Arginine + 0.00719528 Putrescine + 0.34746 L-Leucine + 0.00719528 UDP-N-acetylglucosamine + 0.00719528 CoA + 0.00719528 ACP + 0.00719528 Spermidine + 0.148326 L-Aspartate + 0.00719528 TPP + 0.00309563 glycerol teichoic acid (n=45), linked, D-ala substituted + 0.00719528 Mg + 0.00309563 Bactoprenyl diphosphate + 0.00719528 NAD + DNA replication + 0.261005 L-Glutamate + 0.00309563 Peptidoglycan polymer (n subunits) + 0.0151845 dATP + 0.00719528 FMN + 0.00719528 Ca2+ + 0.00719528 K+ + 0.216753 L-Serine + 0.00719528 GSH + 0.00719528 Zn2+ + 0.307716 L-Valine + 0.148326 L-Asparagine + 41.257 H+ + 0.0819482 L-Histidine + 0.113498 L-Methionine + 0.0116907 dCTP + 0.00719528 Riboflavin + 0.270429 L-Isoleucine + 0.0282247 UTP + 0.00719528 fe3 + 0.323695 L-Lysine + 0.00719528 10-Formyltetrahydrofolate + 0.00309563 glycerol teichoic acid (n=45), linked, glucose substituted + 0.00719528 Ubiquinone-8 + 0.00719528 Co2+ + 0.00719528 Cu2+ => 0.00719528 apo-ACP + Biomass + 0.00719528 Cobinamide + 41.2498 Phosphate + 0.00719528 Dimethylbenzimidazole + 41.257 ADP + 0.0123825 Peptidoglycan polymer (n-1 subunits) + 45.354 H2O + 0.184897 PPi